modelPP_HSA (edkerk/pcSecYeastSpecies): Reactions with no subsystem (part 19 of 129)
Organism: Komagataella phaffii GS115
18092 reactions and 849 genes.

reaction | equation | compartment | EC | gene rule | PMID
PAS_chr2-1_0212_ERAD4A_sec_Mnl1p_Pdi1p_complex: PAS_chr2-1_0212_M9_ERNG_FL_NG_Htm1p_Pdi1P complex ER demanosylation | 3 H2O + PAS_chr2-1_0212_M9_misf_G2 => 3 D-Mannose + PAS_chr2-1_0212_M9_misf_G3 | endoplasmic reticulum | - | - | -
PAS_chr2-1_0212_ERAD5B: PAS chr2-1 0212 M9 GPImisfoldII | PAS_chr2-1_0212_M9_misf_G3 => PAS_chr2-1_0212_M9_misf_G4 | endoplasmic reticulum | - | - | -
PAS_chr2-1_0212_ERADM_sec_Ubc6p_Ubc7p_Hrd1p_Hrd3p_Der1p_complex: PAS chr2-1 0212 M9 sec Ubc6p Ubc7p Hrd1p Hrd3p Der1p complex | PAS_chr2-1_0212_M9_misf_G4 => PAS_chr2-1_0212_M9_misf_G5 | endoplasmic reticulum | - | - | -
PAS_chr2-1_0212_ERADM2_sec_Ubc6p_Ubc7p_Doa10p_complex: PAS chr2-1 0212 M9 ERADM2 sec Ubc6p Ubc7p Doa10p complex | PAS_chr2-1_0212_M9_misf_G4 => PAS_chr2-1_0212_M9_misf_G5 | endoplasmic reticulum | - | - | -
PAS_chr2-1_0212_cycle_accumulation: PAS chr2-1 0212 M9 cycle accumulation | PAS_chr2-1_0212_M9_misf => PAS_chr2-1_0212_M9_misf2 | endoplasmic reticulum | - | - | -
PAS_chr2-1_0212_cycle_accumulation_sec_acc_Kar2p_complex: PAS chr2-1 0212 M9 cycle accumulation sec acc kar2p complex | 200 ATP + 200 H2O + PAS_chr2-1_0212_M9_misf2 => 200 ADP + 200 Phosphate + 200 H+ + PAS_chr2-1_0212_M9_misfolding_acc | endoplasmic reticulum | - | - | -
PAS_chr2-1_0235_ERNG_NG_sec_OSTC_complex: PAS_chr2-1_0235_ERNG_NG_OSTC_complex ER N-glycosylation | (Glc)3(GlcNAc)2(Man)9(PP-Dol)1 + PAS_chr2-1_0235 => Dolichyl phosphate + PAS_chr2-1_0235_G3M9 | endoplasmic reticulum | - | - | -
PAS_chr2-1_0235_ERNG_FLI_NG_sec_Cwh41p_complex: PAS_chr2-1_0235_ERNG_FLI_NG_Cwh41p_complex ER Glycan trimming I | H2O + PAS_chr2-1_0235_G3M9 => D-Glucose + PAS_chr2-1_0235_G2M9 | endoplasmic reticulum | - | - | -
PAS_chr2-1_0235_ERNG_FLII_NG_sec_Rot2p_complex: PAS_chr2-1_0235_ERNG_FLII_NG_Rot2p_complex ER Glycan trimming II | H2O + PAS_chr2-1_0235_G2M9 => D-Glucose + PAS_chr2-1_0235_G1M9 | endoplasmic reticulum | - | - | -
PAS_chr2-1_0235_ERNG_FLIII_NG_sec_Rot2p_complex: PAS_chr2-1_0235_ERNG_FLIII_NG_Rot2p_complex ER Glycan trimming III | H2O + PAS_chr2-1_0235_G1M9 => D-Glucose + PAS_chr2-1_0235_M9 | endoplasmic reticulum | - | - | -
PAS_chr2-1_0235_ERNG_FLIV_NG_sec_Mns1p_complex: PAS_chr2-1_0235_ERNG_FLIV_NG_Mns1p_complex ER demanosylation I | H2O + PAS_chr2-1_0235_M9 => D-Mannose + PAS_chr2-1_0235_M8 | endoplasmic reticulum | - | - | -
PAS_chr2-1_0235_COPII_TransM_ERGL1B_sec_Sec12p_Sar1p_Sec23p_Sec24p_Bet1p_Bos1p_complex: PAS_chr2-1_0235_M8_COPII_TransM_ERGL1B_sec_Sec12p_Sar1p_Sec23p_Sec24p_Bet1p_Bos1p_complex Pre budding complex forming for soluble proteins | H2O + GTP + PAS_chr2-1_0235_M8 => Phosphate + H+ + GDP + PAS_chr2-1_0235_M8_COP_coated | endoplasmic reticulum | - | - | -
PAS_chr2-1_0235_COPII_TransM_ERGL1B_sec_Sec12p_Sar1p_Shl23p_Lst1p_Bet1p_Bos1p_complex: PAS_chr2-1_0235_M8_COPII_TransM_ERGL1B_sec_Sec12p_Sar1p_Shl23p_Lst1p_Bet1p_Bos1p_complex Pre budding complex forming for soluble proteins | H2O + GTP + PAS_chr2-1_0235_M8 => Phosphate + H+ + GDP + PAS_chr2-1_0235_M8_COP_coated | endoplasmic reticulum | - | - | -
PAS_chr2-1_0235_misfold_ERAD_sec_Kar2p_complex: PAS chr2-1 0235 M9 ERAD misfold sec Kar2p complex | 14 ATP + 14 H2O + PAS_chr2-1_0235_M9 => 14 ADP + 14 Phosphate + 14 H+ + PAS_chr2-1_0235_M9_misf | endoplasmic reticulum | - | - | -
PAS_chr2-1_0235_ERAD2B: PAS chr2-1 0235 M9 ERAD2B | PAS_chr2-1_0235_M9_misf => PAS_chr2-1_0235_M9_misf_G1 | endoplasmic reticulum | - | - | -
PAS_chr2-1_0235_ERAD3A_sec_Mns1p_complex: PAS_chr2-1_0235_M9_ER demanosylation_s_ERAD3A_sec_Mns1p_complex | H2O + PAS_chr2-1_0235_M9_misf_G1 => D-Mannose + PAS_chr2-1_0235_M9_misf_G2 | endoplasmic reticulum | - | - | -
PAS_chr2-1_0235_ERAD4A_sec_Mnl1p_Pdi1p_complex: PAS_chr2-1_0235_M9_ERNG_FL_NG_Htm1p_Pdi1P complex ER demanosylation | H2O + PAS_chr2-1_0235_M9_misf_G2 => D-Mannose + PAS_chr2-1_0235_M9_misf_G3 | endoplasmic reticulum | - | - | -
PAS_chr2-1_0235_ERAD5B: PAS chr2-1 0235 M9 GPImisfoldII | PAS_chr2-1_0235_M9_misf_G3 => PAS_chr2-1_0235_M9_misf_G4 | endoplasmic reticulum | - | - | -
PAS_chr2-1_0235_ERADL_sec_Ubc6p_Ubc7p_Yos9p_Hrd1p_Hrd3p_Der1p_Usa1p_complex: PAS_chr2-1_0235_M9_Survaliancecplx formation of misfoled protein_Yos9p_Hrd3p_Hrd1p_Usa1p_Der1p | PAS_chr2-1_0235_M9_misf_G4 => PAS_chr2-1_0235_M9_misf_G5 | endoplasmic reticulum | - | - | -
PAS_chr2-1_0235_cycle_accumulation: PAS chr2-1 0235 M9 cycle accumulation | PAS_chr2-1_0235_M9_misf => PAS_chr2-1_0235_M9_misf2 | endoplasmic reticulum | - | - | -
PAS_chr2-1_0235_cycle_accumulation_sec_acc_Kar2p_complex: PAS chr2-1 0235 M9 cycle accumulation sec acc kar2p complex | 140 ATP + 140 H2O + PAS_chr2-1_0235_M9_misf2 => 140 ADP + 140 Phosphate + 140 H+ + PAS_chr2-1_0235_M9_misfolding_acc | endoplasmic reticulum | - | - | -
PAS_chr2-1_0256_ERNG_NG_sec_OSTC_complex: PAS_chr2-1_0256_ERNG_NG_OSTC_complex ER N-glycosylation | (Glc)3(GlcNAc)2(Man)9(PP-Dol)1 + PAS_chr2-1_0256 => Dolichyl phosphate + PAS_chr2-1_0256_G3M9 | endoplasmic reticulum | - | - | -
PAS_chr2-1_0256_ERNG_FLI_NG_sec_Cwh41p_complex: PAS_chr2-1_0256_ERNG_FLI_NG_Cwh41p_complex ER Glycan trimming I | H2O + PAS_chr2-1_0256_G3M9 => D-Glucose + PAS_chr2-1_0256_G2M9 | endoplasmic reticulum | - | - | -
PAS_chr2-1_0256_ERNG_FLII_NG_sec_Rot2p_complex: PAS_chr2-1_0256_ERNG_FLII_NG_Rot2p_complex ER Glycan trimming II | H2O + PAS_chr2-1_0256_G2M9 => D-Glucose + PAS_chr2-1_0256_G1M9 | endoplasmic reticulum | - | - | -
PAS_chr2-1_0256_ERNG_FLIII_NG_sec_Rot2p_complex: PAS_chr2-1_0256_ERNG_FLIII_NG_Rot2p_complex ER Glycan trimming III | H2O + PAS_chr2-1_0256_G1M9 => D-Glucose + PAS_chr2-1_0256_M9 | endoplasmic reticulum | - | - | -
PAS_chr2-1_0256_ERNG_FLIV_NG_sec_Mns1p_complex: PAS_chr2-1_0256_ERNG_FLIV_NG_Mns1p_complex ER demanosylation I | H2O + PAS_chr2-1_0256_M9 => D-Mannose + PAS_chr2-1_0256_M8 | endoplasmic reticulum | - | - | -
PAS_chr2-1_0256_COPII_TransM_ERGL1B_sec_Sec12p_Sar1p_Sec23p_Sec24p_Bet1p_Bos1p_complex: PAS_chr2-1_0256_M8_COPII_TransM_ERGL1B_sec_Sec12p_Sar1p_Sec23p_Sec24p_Bet1p_Bos1p_complex Pre budding complex forming for soluble proteins | H2O + GTP + PAS_chr2-1_0256_M8 => Phosphate + H+ + GDP + PAS_chr2-1_0256_M8_COP_coated | endoplasmic reticulum | - | - | -
PAS_chr2-1_0256_COPII_TransM_ERGL1B_sec_Sec12p_Sar1p_Shl23p_Lst1p_Bet1p_Bos1p_complex: PAS_chr2-1_0256_M8_COPII_TransM_ERGL1B_sec_Sec12p_Sar1p_Shl23p_Lst1p_Bet1p_Bos1p_complex Pre budding complex forming for soluble proteins | H2O + GTP + PAS_chr2-1_0256_M8 => Phosphate + H+ + GDP + PAS_chr2-1_0256_M8_COP_coated | endoplasmic reticulum | - | - | -
PAS_chr2-1_0256_misfold_ERAD_sec_Kar2p_complex: PAS chr2-1 0256 M9 ERAD misfold sec Kar2p complex | 19 ATP + 19 H2O + PAS_chr2-1_0256_M9 => 19 ADP + 19 Phosphate + 19 H+ + PAS_chr2-1_0256_M9_misf | endoplasmic reticulum | - | - | -
PAS_chr2-1_0256_ERAD2B: PAS chr2-1 0256 M9 ERAD2B | PAS_chr2-1_0256_M9_misf => PAS_chr2-1_0256_M9_misf_G1 | endoplasmic reticulum | - | - | -
PAS_chr2-1_0256_ERAD3A_sec_Mns1p_complex: PAS_chr2-1_0256_M9_ER demanosylation_s_ERAD3A_sec_Mns1p_complex | H2O + PAS_chr2-1_0256_M9_misf_G1 => D-Mannose + PAS_chr2-1_0256_M9_misf_G2 | endoplasmic reticulum | - | - | -
PAS_chr2-1_0256_ERAD4A_sec_Mnl1p_Pdi1p_complex: PAS_chr2-1_0256_M9_ERNG_FL_NG_Htm1p_Pdi1P complex ER demanosylation | H2O + PAS_chr2-1_0256_M9_misf_G2 => D-Mannose + PAS_chr2-1_0256_M9_misf_G3 | endoplasmic reticulum | - | - | -
PAS_chr2-1_0256_ERAD5B: PAS chr2-1 0256 M9 GPImisfoldII | PAS_chr2-1_0256_M9_misf_G3 => PAS_chr2-1_0256_M9_misf_G4 | endoplasmic reticulum | - | - | -
PAS_chr2-1_0256_ERADM_sec_Ubc6p_Ubc7p_Hrd1p_Hrd3p_Der1p_complex: PAS chr2-1 0256 M9 sec Ubc6p Ubc7p Hrd1p Hrd3p Der1p complex | PAS_chr2-1_0256_M9_misf_G4 => PAS_chr2-1_0256_M9_misf_G5 | endoplasmic reticulum | - | - | -
PAS_chr2-1_0256_ERADM2_sec_Ubc6p_Ubc7p_Doa10p_complex: PAS chr2-1 0256 M9 ERADM2 sec Ubc6p Ubc7p Doa10p complex | PAS_chr2-1_0256_M9_misf_G4 => PAS_chr2-1_0256_M9_misf_G5 | endoplasmic reticulum | - | - | -
PAS_chr2-1_0256_cycle_accumulation: PAS chr2-1 0256 M9 cycle accumulation | PAS_chr2-1_0256_M9_misf => PAS_chr2-1_0256_M9_misf2 | endoplasmic reticulum | - | - | -
PAS_chr2-1_0256_cycle_accumulation_sec_acc_Kar2p_complex: PAS chr2-1 0256 M9 cycle accumulation sec acc kar2p complex | 190 ATP + 190 H2O + PAS_chr2-1_0256_M9_misf2 => 190 ADP + 190 Phosphate + 190 H+ + PAS_chr2-1_0256_M9_misfolding_acc | endoplasmic reticulum | - | - | -
PAS_chr2-1_0263_ERNG_NG_sec_OSTC_complex: PAS_chr2-1_0263_ERNG_NG_OSTC_complex ER N-glycosylation | 3 (Glc)3(GlcNAc)2(Man)9(PP-Dol)1 + PAS_chr2-1_0263 => 3 Dolichyl phosphate + PAS_chr2-1_0263_G3M9 | endoplasmic reticulum | - | - | -
PAS_chr2-1_0263_ERNG_FLI_NG_sec_Cwh41p_complex: PAS_chr2-1_0263_ERNG_FLI_NG_Cwh41p_complex ER Glycan trimming I | 3 H2O + PAS_chr2-1_0263_G3M9 => 3 D-Glucose + PAS_chr2-1_0263_G2M9 | endoplasmic reticulum | - | - | -
PAS_chr2-1_0263_ERNG_FLII_NG_sec_Rot2p_complex: PAS_chr2-1_0263_ERNG_FLII_NG_Rot2p_complex ER Glycan trimming II | 3 H2O + PAS_chr2-1_0263_G2M9 => 3 D-Glucose + PAS_chr2-1_0263_G1M9 | endoplasmic reticulum | - | - | -
PAS_chr2-1_0263_ERNG_FLIII_NG_sec_Rot2p_complex: PAS_chr2-1_0263_ERNG_FLIII_NG_Rot2p_complex ER Glycan trimming III | 3 H2O + PAS_chr2-1_0263_G1M9 => 3 D-Glucose + PAS_chr2-1_0263_M9 | endoplasmic reticulum | - | - | -
PAS_chr2-1_0263_ERNG_FLIV_NG_sec_Mns1p_complex: PAS_chr2-1_0263_ERNG_FLIV_NG_Mns1p_complex ER demanosylation I | 3 H2O + PAS_chr2-1_0263_M9 => 3 D-Mannose + PAS_chr2-1_0263_M8 | endoplasmic reticulum | - | - | -
PAS_chr2-1_0263_COPII_TransM_ERGL1B_sec_Sec12p_Sar1p_Sec23p_Sec24p_Bet1p_Bos1p_complex: PAS_chr2-1_0263_M8_COPII_TransM_ERGL1B_sec_Sec12p_Sar1p_Sec23p_Sec24p_Bet1p_Bos1p_complex Pre budding complex forming for soluble proteins | H2O + GTP + PAS_chr2-1_0263_M8 => Phosphate + H+ + GDP + PAS_chr2-1_0263_M8_COP_coated | endoplasmic reticulum | - | - | -
PAS_chr2-1_0263_COPII_TransM_ERGL1B_sec_Sec12p_Sar1p_Shl23p_Lst1p_Bet1p_Bos1p_complex: PAS_chr2-1_0263_M8_COPII_TransM_ERGL1B_sec_Sec12p_Sar1p_Shl23p_Lst1p_Bet1p_Bos1p_complex Pre budding complex forming for soluble proteins | H2O + GTP + PAS_chr2-1_0263_M8 => Phosphate + H+ + GDP + PAS_chr2-1_0263_M8_COP_coated | endoplasmic reticulum | - | - | -
PAS_chr2-1_0263_misfold_ERAD_sec_Kar2p_complex: PAS chr2-1 0263 M9 ERAD misfold sec Kar2p complex | 44 ATP + 44 H2O + PAS_chr2-1_0263_M9 => 44 ADP + 44 Phosphate + 44 H+ + PAS_chr2-1_0263_M9_misf | endoplasmic reticulum | - | - | -
PAS_chr2-1_0263_ERAD2B: PAS chr2-1 0263 M9 ERAD2B | PAS_chr2-1_0263_M9_misf => PAS_chr2-1_0263_M9_misf_G1 | endoplasmic reticulum | - | - | -
PAS_chr2-1_0263_ERAD3A_sec_Mns1p_complex: PAS_chr2-1_0263_M9_ER demanosylation_s_ERAD3A_sec_Mns1p_complex | 3 H2O + PAS_chr2-1_0263_M9_misf_G1 => 3 D-Mannose + PAS_chr2-1_0263_M9_misf_G2 | endoplasmic reticulum | - | - | -
PAS_chr2-1_0263_ERAD4A_sec_Mnl1p_Pdi1p_complex: PAS_chr2-1_0263_M9_ERNG_FL_NG_Htm1p_Pdi1P complex ER demanosylation | 3 H2O + PAS_chr2-1_0263_M9_misf_G2 => 3 D-Mannose + PAS_chr2-1_0263_M9_misf_G3 | endoplasmic reticulum | - | - | -
PAS_chr2-1_0263_ERAD5B: PAS chr2-1 0263 M9 GPImisfoldII | PAS_chr2-1_0263_M9_misf_G3 => PAS_chr2-1_0263_M9_misf_G4 | endoplasmic reticulum | - | - | -
PAS_chr2-1_0263_ERADM_sec_Ubc6p_Ubc7p_Hrd1p_Hrd3p_Der1p_complex: PAS chr2-1 0263 M9 sec Ubc6p Ubc7p Hrd1p Hrd3p Der1p complex | PAS_chr2-1_0263_M9_misf_G4 => PAS_chr2-1_0263_M9_misf_G5 | endoplasmic reticulum | - | - | -
PAS_chr2-1_0263_ERADM2_sec_Ubc6p_Ubc7p_Doa10p_complex: PAS chr2-1 0263 M9 ERADM2 sec Ubc6p Ubc7p Doa10p complex | PAS_chr2-1_0263_M9_misf_G4 => PAS_chr2-1_0263_M9_misf_G5 | endoplasmic reticulum | - | - | -
PAS_chr2-1_0263_cycle_accumulation: PAS chr2-1 0263 M9 cycle accumulation | PAS_chr2-1_0263_M9_misf => PAS_chr2-1_0263_M9_misf2 | endoplasmic reticulum | - | - | -
PAS_chr2-1_0263_cycle_accumulation_sec_acc_Kar2p_complex: PAS chr2-1 0263 M9 cycle accumulation sec acc kar2p complex | 440 ATP + 440 H2O + PAS_chr2-1_0263_M9_misf2 => 440 ADP + 440 Phosphate + 440 H+ + PAS_chr2-1_0263_M9_misfolding_acc | endoplasmic reticulum | - | - | -
GPIMTer_no_1_fwd: Phosphatidylinositol glycan | Dolichyl phosphate D-mannose + G00145 => Dolichyl phosphate + H+ + G00146 | endoplasmic reticulum | - | PAS_chr3_0929 | -
GPIMTer_no_2_fwd: Phosphatidylinositol glycan | Dolichyl phosphate D-mannose + G00145 => Dolichyl phosphate + H+ + G00146 | endoplasmic reticulum | - | PAS_chr3_0882 | -
GPIMTer_no_3_fwd: Phosphatidylinositol glycan | Dolichyl phosphate D-mannose + G00145 => Dolichyl phosphate + H+ + G00146 | endoplasmic reticulum | - | PAS_chr3_0620 | -
GPIMTer_no_4_fwd: Phosphatidylinositol glycan | Dolichyl phosphate D-mannose + G00145 => Dolichyl phosphate + H+ + G00146 | endoplasmic reticulum | - | PAS_chr3_0999 | -
GPIMTer_no_5_fwd: Phosphatidylinositol glycan | Dolichyl phosphate D-mannose + G00145 => Dolichyl phosphate + H+ + G00146 | endoplasmic reticulum | - | PAS_chr3_0386 | -
GPIMTer_no_6_fwd: Phosphatidylinositol glycan | Dolichyl phosphate D-mannose + G00145 => Dolichyl phosphate + H+ + G00146 | endoplasmic reticulum | - | PAS_chr2-2_0036 | -
GPIMTer_no_7_fwd: Phosphatidylinositol glycan | Dolichyl phosphate D-mannose + G00145 => Dolichyl phosphate + H+ + G00146 | endoplasmic reticulum | - | PAS_chr2-2_0039 | -
GPIMTer_no_8_fwd: Phosphatidylinositol glycan | Dolichyl phosphate D-mannose + G00145 => Dolichyl phosphate + H+ + G00146 | endoplasmic reticulum | - | PAS_chr4_0471 | -
GPIMTer_no_9_fwd: Phosphatidylinositol glycan | Dolichyl phosphate D-mannose + G00145 => Dolichyl phosphate + H+ + G00146 | endoplasmic reticulum | - | PAS_chr4_0451 | -
GPIMTer_no_10_fwd: Phosphatidylinositol glycan | Dolichyl phosphate D-mannose + G00145 => Dolichyl phosphate + H+ + G00146 | endoplasmic reticulum | - | PAS_chr2-1_0549 | -
GPIMTer_no_11_fwd: Phosphatidylinositol glycan | Dolichyl phosphate D-mannose + G00145 => Dolichyl phosphate + H+ + G00146 | endoplasmic reticulum | - | PAS_chr4_0450 | -
GPIMTer_no_12_fwd: Phosphatidylinositol glycan | Dolichyl phosphate D-mannose + G00145 => Dolichyl phosphate + H+ + G00146 | endoplasmic reticulum | - | PAS_chr1-4_0696 | -
GPIMTer_no_13_fwd: Phosphatidylinositol glycan | Dolichyl phosphate D-mannose + G00145 => Dolichyl phosphate + H+ + G00146 | endoplasmic reticulum | - | PAS_chr1-4_0475 | -
GPIMTer_no_14_fwd: Phosphatidylinositol glycan | Dolichyl phosphate D-mannose + G00145 => Dolichyl phosphate + H+ + G00146 | endoplasmic reticulum | - | PAS_c034_0037 | -
H5MTer_no_1_fwd: Phosphatidylinositol glycan | Dolichyl phosphate D-mannose + G00147 => Dolichyl phosphate + H+ + G00148 | endoplasmic reticulum | - | PAS_chr3_0929 | -
H5MTer_no_2_fwd: Phosphatidylinositol glycan | Dolichyl phosphate D-mannose + G00147 => Dolichyl phosphate + H+ + G00148 | endoplasmic reticulum | - | PAS_chr3_0882 | -
H5MTer_no_3_fwd: Phosphatidylinositol glycan | Dolichyl phosphate D-mannose + G00147 => Dolichyl phosphate + H+ + G00148 | endoplasmic reticulum | - | PAS_chr3_0620 | -
H5MTer_no_4_fwd: Phosphatidylinositol glycan | Dolichyl phosphate D-mannose + G00147 => Dolichyl phosphate + H+ + G00148 | endoplasmic reticulum | - | PAS_chr3_0999 | -
H5MTer_no_5_fwd: Phosphatidylinositol glycan | Dolichyl phosphate D-mannose + G00147 => Dolichyl phosphate + H+ + G00148 | endoplasmic reticulum | - | PAS_chr3_0386 | -
H5MTer_no_6_fwd: Phosphatidylinositol glycan | Dolichyl phosphate D-mannose + G00147 => Dolichyl phosphate + H+ + G00148 | endoplasmic reticulum | - | PAS_chr2-2_0036 | -
H5MTer_no_7_fwd: Phosphatidylinositol glycan | Dolichyl phosphate D-mannose + G00147 => Dolichyl phosphate + H+ + G00148 | endoplasmic reticulum | - | PAS_chr2-2_0039 | -
H5MTer_no_8_fwd: Phosphatidylinositol glycan | Dolichyl phosphate D-mannose + G00147 => Dolichyl phosphate + H+ + G00148 | endoplasmic reticulum | - | PAS_chr4_0471 | -
H5MTer_no_9_fwd: Phosphatidylinositol glycan | Dolichyl phosphate D-mannose + G00147 => Dolichyl phosphate + H+ + G00148 | endoplasmic reticulum | - | PAS_chr4_0451 | -
H5MTer_no_10_fwd: Phosphatidylinositol glycan | Dolichyl phosphate D-mannose + G00147 => Dolichyl phosphate + H+ + G00148 | endoplasmic reticulum | - | PAS_chr2-1_0549 | -
H5MTer_no_11_fwd: Phosphatidylinositol glycan | Dolichyl phosphate D-mannose + G00147 => Dolichyl phosphate + H+ + G00148 | endoplasmic reticulum | - | PAS_chr4_0450 | -
H5MTer_no_12_fwd: Phosphatidylinositol glycan | Dolichyl phosphate D-mannose + G00147 => Dolichyl phosphate + H+ + G00148 | endoplasmic reticulum | - | PAS_chr1-4_0696 | -
H5MTer_no_13_fwd: Phosphatidylinositol glycan | Dolichyl phosphate D-mannose + G00147 => Dolichyl phosphate + H+ + G00148 | endoplasmic reticulum | - | PAS_chr1-4_0475 | -
H5MTer_no_14_fwd: Phosphatidylinositol glycan | Dolichyl phosphate D-mannose + G00147 => Dolichyl phosphate + H+ + G00148 | endoplasmic reticulum | - | PAS_chr1-4_0417 | -
H5MTer_no_15_fwd: Phosphatidylinositol glycan | Dolichyl phosphate D-mannose + G00147 => Dolichyl phosphate + H+ + G00148 | endoplasmic reticulum | - | PAS_c034_0037 | -
OGLYCOS_no_1_fwd: dolichyl-phosphate-mannose-protein mannosyltransferase | Dolichyl phosphate D-mannose => Dolichyl phosphate + H+ + (Man)1 (Ser/Thr)1 | endoplasmic reticulum | - | PAS_chr2-1_0256 | -
dummyER_ERNG_NG_sec_OSTC_complex: dummyER_DSB_GPI_G6_OG_M1_ERNG_NG_OSTC_complex ER N-glycosylation | 0.128486 (Glc)3(GlcNAc)2(Man)9(PP-Dol)1 + dummyER_DSB_GPI_G6_OG_M1 => 0.128486 Dolichyl phosphate + dummyER_DSB_GPI_G6_OG_M1_G3M9 | endoplasmic reticulum | - | - | -
dummyER_ERNG_FLI_NG_sec_Cwh41p_complex: dummyER_DSB_GPI_G6_OG_M1_ERNG_FLI_NG_Cwh41p_complex ER Glycan trimming I | 0.128486 H2O + dummyER_DSB_GPI_G6_OG_M1_G3M9 => 0.128486 D-Glucose + dummyER_DSB_GPI_G6_OG_M1_G2M9 | endoplasmic reticulum | - | - | -
dummyER_ERNG_FLII_NG_sec_Rot2p_complex: dummyER_DSB_GPI_G6_OG_M1_ERNG_FLII_NG_Rot2p_complex ER Glycan trimming II | 0.128486 H2O + dummyER_DSB_GPI_G6_OG_M1_G2M9 => 0.128486 D-Glucose + dummyER_DSB_GPI_G6_OG_M1_G1M9 | endoplasmic reticulum | - | - | -
dummyER_ERNG_FLIII_NG_sec_Rot2p_complex: dummyER_DSB_GPI_G6_OG_M1_ERNG_FLIII_NG_Rot2p_complex ER Glycan trimming III | 0.128486 H2O + dummyER_DSB_GPI_G6_OG_M1_G1M9 => 0.128486 D-Glucose + dummyER_DSB_GPI_G6_OG_M1_M9 | endoplasmic reticulum | - | - | -
dummyER_ERNG_FLIV_NG_sec_Mns1p_complex: dummyER_DSB_GPI_G6_OG_M1_ERNG_FLIV_NG_Mns1p_complex ER demanosylation I | 0.128486 H2O + dummyER_DSB_GPI_G6_OG_M1_M9 => 0.128486 D-Mannose + dummyER_DSB_GPI_G6_OG_M1_M8 | endoplasmic reticulum | - | - | -
dummyER_COPII_GPI_ERGL1C_sec_Sec12p_Sar1p_Sec23p_Sec24p_Emp24p_Erp1p_Erp2p_Erv25p_Bos1p_Bet1p_complex: dummyER_DSB_GPI_G6_OG_M1_M8_COPII_GPI_ERGL1C_sec_Sec12p_Sar1p_Sec23p_Sec24p_Emp24p_Erp1p_Erp2p_Erv25p_Bos1p_Bet1p_complex Pre budding complex forming for GPI-anchored proteins | H2O + GTP + dummyER_DSB_GPI_G6_OG_M1_M8 => Phosphate + H+ + GDP + dummyER_DSB_GPI_G6_OG_M1_M8_GPI_G1_COP | endoplasmic reticulum | - | - | -
dummyER_COPII_GPI_ERGL1C_sec_Sec12p_Sar1p_Shl23p_Lst1p_Emp24p_Erp1p_Erp2p_Erv25p_Bos1p_Bet1p_complex: dummyER_DSB_GPI_G6_OG_M1_M8_COPII_GPI_ERGL1C_sec_Sec12p_Sar1p_Shl23p_Lst1p_Emp24p_Erp1p_Erp2p_Erv25p_Bos1p_Bet1p_complex Pre budding complex forming for GPI-anchored proteins | H2O + GTP + dummyER_DSB_GPI_G6_OG_M1_M8 => Phosphate + H+ + GDP + dummyER_DSB_GPI_G6_OG_M1_M8_GPI_G1_COP | endoplasmic reticulum | - | - | -
dummyER_misfold_ERAD_sec_Kar2p_complex: dummyER DSB GPI G6 OG M1 M9 ERAD misfold sec Kar2p complex | dummyER_DSB_GPI_G6_OG_M1_M9 => dummyER_DSB_GPI_G6_OG_M1_M9_misf | endoplasmic reticulum | - | - | -
dummyER_ERAD2A_sec_Pdi1p_complex: dummyER DSB GPI G6 OG M1 M9 ERAD2A sec Pdi1p complex | 0.0226107 Reduced glutathione + dummyER_DSB_GPI_G6_OG_M1_M9_misf => 0.0226107 H+ + 0.0113053 Oxidized glutathione + dummyER_DSB_GPI_G6_OG_M1_M9_misf_G1 | endoplasmic reticulum | - | - | -
dummyER_ERAD3A_sec_Mns1p_complex: dummyER_DSB_GPI_G6_OG_M1_M9_ER demanosylation_s_ERAD3A_sec_Mns1p_complex | 0.128486 H2O + dummyER_DSB_GPI_G6_OG_M1_M9_misf_G1 => 0.128486 D-Mannose + dummyER_DSB_GPI_G6_OG_M1_M9_misf_G2 | endoplasmic reticulum | - | - | -
dummyER_ERAD4A_sec_Mnl1p_Pdi1p_complex: dummyER_DSB_GPI_G6_OG_M1_M9_ERNG_FL_NG_Htm1p_Pdi1P complex ER demanosylation | 0.128486 H2O + dummyER_DSB_GPI_G6_OG_M1_M9_misf_G2 => 0.128486 D-Mannose + dummyER_DSB_GPI_G6_OG_M1_M9_misf_G3 | endoplasmic reticulum | - | - | -
dummyER_ERAD5A: dummyER DSB GPI G6 OG M1 M9 GPImisfoldII | 0.00866663 H2O + dummyER_DSB_GPI_G6_OG_M1_M9_misf_G3 => 0.00866663 6-O-2-O-alpha-D-mannosyl-(1-2)-{alpha-D-mannosyl-2-O-((2-aminoethyl)phosphoryl)-(1-2)-alpha-D-mannosyl-(1-6)-2-O-((2-aminoethyl)phosphoryl)-alpha-D-mannosyl-(1-4)-alpha-D-glucosaminyl}-O-inositol-P-ceramide C (C26) + dummyER_DSB_GPI_G6_OG_M1_M9_misf_G4 | endoplasmic reticulum | - | - | -
dummyER_ERADL_sec_Ubc6p_Ubc7p_Yos9p_Hrd1p_Hrd3p_Der1p_Usa1p_complex: dummyER_DSB_GPI_G6_OG_M1_M9_Survaliancecplx formation of misfoled protein_Yos9p_Hrd3p_Hrd1p_Usa1p_Der1p | dummyER_DSB_GPI_G6_OG_M1_M9_misf_G4 => dummyER_DSB_GPI_G6_OG_M1_M9_misf_G5 | endoplasmic reticulum | - | - | -
dummyER_cycle_accumulation_sec_pdi1p_ero1p_complex: dummyER DSB GPI G6 OG M1 M9 cycle accumulation sec pdi1p ero1p complex | 0.113053 Oxygen + 0.226107 Reduced glutathione + dummyER_DSB_GPI_G6_OG_M1_M9_misf => 0.113053 H2O2 + 0.113053 Oxidized glutathione + dummyER_DSB_GPI_G6_OG_M1_M9_misf2 | endoplasmic reticulum | - | - | -
dummyER_cycle_accumulation_sec_acc_Kar2p_complex: dummyER DSB GPI G6 OG M1 M9 cycle accumulation sec acc kar2p complex | dummyER_DSB_GPI_G6_OG_M1_M9_misf2 => dummyER_DSB_GPI_G6_OG_M1_M9_misfolding_acc | endoplasmic reticulum | - | - | -
PAS_chr4_0261_ERADL_sec_Ubc6p_Ubc7p_Yos9p_Hrd1p_Hrd3p_Der1p_Usa1p_complex: PAS_chr4_0261_GPI_G6_M9_Survaliancecplx formation of misfoled protein_Yos9p_Hrd3p_Hrd1p_Usa1p_Der1p | PAS_chr4_0261_GPI_G6_M9_misf_G4 => PAS_chr4_0261_GPI_G6_M9_misf_G5 | endoplasmic reticulum | - | - | -
PAS_chr4_0261_cycle_accumulation: PAS chr4 0261 GPI G6 M9 cycle accumulation | PAS_chr4_0261_GPI_G6_M9_misf => PAS_chr4_0261_GPI_G6_M9_misf2 | endoplasmic reticulum | - | - | -
PAS_chr4_0261_cycle_accumulation_sec_acc_Kar2p_complex: PAS chr4 0261 GPI G6 M9 cycle accumulation sec acc kar2p complex | 100 ATP + 100 H2O + PAS_chr4_0261_GPI_G6_M9_misf2 => 100 ADP + 100 Phosphate + 100 H+ + PAS_chr4_0261_GPI_G6_M9_misfolding_acc | endoplasmic reticulum | - | - | -
PAS_chr2-2_0350_ERADL_sec_Ubc6p_Ubc7p_Yos9p_Hrd1p_Hrd3p_Der1p_Usa1p_complex: PAS_chr2-2_0350_GPI_G6_OG_M1_Survaliancecplx formation of misfoled protein_Yos9p_Hrd3p_Hrd1p_Usa1p_Der1p | PAS_chr2-2_0350_GPI_G6_OG_M1_misf_G4 => PAS_chr2-2_0350_GPI_G6_OG_M1_misf_G5 | endoplasmic reticulum | - | - | -
PAS_chr2-2_0350_cycle_accumulation: PAS chr2-2 0350 GPI G6 OG M1 cycle accumulation | PAS_chr2-2_0350_GPI_G6_OG_M1_misf => PAS_chr2-2_0350_GPI_G6_OG_M1_misf2 | endoplasmic reticulum | - | - | -
PAS_chr2-2_0350_cycle_accumulation_sec_acc_Kar2p_complex: PAS chr2-2 0350 GPI G6 OG M1 cycle accumulation sec acc kar2p complex | 70 ATP + 70 H2O + PAS_chr2-2_0350_GPI_G6_OG_M1_misf2 => 70 ADP + 70 Phosphate + 70 H+ + PAS_chr2-2_0350_GPI_G6_OG_M1_misfolding_acc | endoplasmic reticulum | - | - | -
PAS_chr2-2_0350_COPII_GPI_ERGL1C_sec_Sec12p_Sar1p_Sec23p_Sec24p_Emp24p_Erp1p_Erp2p_Erv25p_Bos1p_Bet1p_complex: PAS_chr2-2_0350_GPI_G6_OG_M1_COPII_GPI_ERGL1C_sec_Sec12p_Sar1p_Sec23p_Sec24p_Emp24p_Erp1p_Erp2p_Erv25p_Bos1p_Bet1p_complex Pre budding complex forming for GPI-anchored proteins | H2O + GTP + PAS_chr2-2_0350_GPI_G6_OG_M1 => Phosphate + H+ + GDP + PAS_chr2-2_0350_GPI_G6_OG_M1_GPI_G1_COP | endoplasmic reticulum | - | - | -
PAS_chr2-2_0350_COPII_GPI_ERGL1C_sec_Sec12p_Sar1p_Shl23p_Lst1p_Emp24p_Erp1p_Erp2p_Erv25p_Bos1p_Bet1p_complex: PAS_chr2-2_0350_GPI_G6_OG_M1_COPII_GPI_ERGL1C_sec_Sec12p_Sar1p_Shl23p_Lst1p_Emp24p_Erp1p_Erp2p_Erv25p_Bos1p_Bet1p_complex Pre budding complex forming for GPI-anchored proteins | H2O + GTP + PAS_chr2-2_0350_GPI_G6_OG_M1 => Phosphate + H+ + GDP + PAS_chr2-2_0350_GPI_G6_OG_M1_GPI_G1_COP | endoplasmic reticulum | - | - | -
PAS_chr1-3_0209_ERADL_sec_Ubc6p_Ubc7p_Yos9p_Hrd1p_Hrd3p_Der1p_Usa1p_complex: PAS_chr1-3_0209_GPI_G6_Survaliancecplx formation of misfoled protein_Yos9p_Hrd3p_Hrd1p_Usa1p_Der1p | PAS_chr1-3_0209_GPI_G6_misf_G4 => PAS_chr1-3_0209_GPI_G6_misf_G5 | endoplasmic reticulum | - | - | -
PAS_chr1-3_0209_cycle_accumulation: PAS chr1-3 0209 GPI G6 cycle accumulation | PAS_chr1-3_0209_GPI_G6_misf => PAS_chr1-3_0209_GPI_G6_misf2 | endoplasmic reticulum | - | - | -
PAS_chr1-3_0209_cycle_accumulation_sec_acc_Kar2p_complex: PAS chr1-3 0209 GPI G6 cycle accumulation sec acc kar2p complex | 70 ATP + 70 H2O + PAS_chr1-3_0209_GPI_G6_misf2 => 70 ADP + 70 Phosphate + 70 H+ + PAS_chr1-3_0209_GPI_G6_misfolding_acc | endoplasmic reticulum | - | - | -
PAS_chr1-3_0209_COPII_GPI_ERGL1C_sec_Sec12p_Sar1p_Sec23p_Sec24p_Emp24p_Erp1p_Erp2p_Erv25p_Bos1p_Bet1p_complex: PAS_chr1-3_0209_GPI_G6_COPII_GPI_ERGL1C_sec_Sec12p_Sar1p_Sec23p_Sec24p_Emp24p_Erp1p_Erp2p_Erv25p_Bos1p_Bet1p_complex Pre budding complex forming for GPI-anchored proteins | H2O + GTP + PAS_chr1-3_0209_GPI_G6 => Phosphate + H+ + GDP + PAS_chr1-3_0209_GPI_G6_GPI_G1_COP | endoplasmic reticulum | - | - | -
PAS_chr1-3_0209_COPII_GPI_ERGL1C_sec_Sec12p_Sar1p_Shl23p_Lst1p_Emp24p_Erp1p_Erp2p_Erv25p_Bos1p_Bet1p_complex: PAS_chr1-3_0209_GPI_G6_COPII_GPI_ERGL1C_sec_Sec12p_Sar1p_Shl23p_Lst1p_Emp24p_Erp1p_Erp2p_Erv25p_Bos1p_Bet1p_complex Pre budding complex forming for GPI-anchored proteins | H2O + GTP + PAS_chr1-3_0209_GPI_G6 => Phosphate + H+ + GDP + PAS_chr1-3_0209_GPI_G6_GPI_G1_COP | endoplasmic reticulum | - | - | -
PAS_chr1-3_0161_ERADM_sec_Ubc6p_Ubc7p_Hrd1p_Hrd3p_Der1p_complex: PAS chr1-3 0161 GPI G6 M9 sec Ubc6p Ubc7p Hrd1p Hrd3p Der1p complex | PAS_chr1-3_0161_GPI_G6_M9_misf_G4 => PAS_chr1-3_0161_GPI_G6_M9_misf_G5 | endoplasmic reticulum | - | - | -
PAS_chr1-3_0161_ERADM2_sec_Ubc6p_Ubc7p_Doa10p_complex: PAS chr1-3 0161 GPI G6 M9 ERADM2 sec Ubc6p Ubc7p Doa10p complex | PAS_chr1-3_0161_GPI_G6_M9_misf_G4 => PAS_chr1-3_0161_GPI_G6_M9_misf_G5 | endoplasmic reticulum | - | - | -
PAS_chr1-3_0161_cycle_accumulation: PAS chr1-3 0161 GPI G6 M9 cycle accumulation | PAS_chr1-3_0161_GPI_G6_M9_misf => PAS_chr1-3_0161_GPI_G6_M9_misf2 | endoplasmic reticulum | - | - | -
PAS_chr1-3_0161_cycle_accumulation_sec_acc_Kar2p_complex: PAS chr1-3 0161 GPI G6 M9 cycle accumulation sec acc kar2p complex | 30 ATP + 30 H2O + PAS_chr1-3_0161_GPI_G6_M9_misf2 => 30 ADP + 30 Phosphate + 30 H+ + PAS_chr1-3_0161_GPI_G6_M9_misfolding_acc | endoplasmic reticulum | - | - | -
PAS_chr1-1_0437_ERADM_sec_Ubc6p_Ubc7p_Hrd1p_Hrd3p_Der1p_complex: PAS chr1-1 0437 GPI G6 sec Ubc6p Ubc7p Hrd1p Hrd3p Der1p complex | PAS_chr1-1_0437_GPI_G6_misf_G4 => PAS_chr1-1_0437_GPI_G6_misf_G5 | endoplasmic reticulum | - | - | -
PAS_chr1-1_0437_ERADM2_sec_Ubc6p_Ubc7p_Doa10p_complex: PAS chr1-1 0437 GPI G6 ERADM2 sec Ubc6p Ubc7p Doa10p complex | PAS_chr1-1_0437_GPI_G6_misf_G4 => PAS_chr1-1_0437_GPI_G6_misf_G5 | endoplasmic reticulum | - | - | -
PAS_chr1-1_0437_cycle_accumulation: PAS chr1-1 0437 GPI G6 cycle accumulation | PAS_chr1-1_0437_GPI_G6_misf => PAS_chr1-1_0437_GPI_G6_misf2 | endoplasmic reticulum | - | - | -
PAS_chr1-1_0437_cycle_accumulation_sec_acc_Kar2p_complex: PAS chr1-1 0437 GPI G6 cycle accumulation sec acc kar2p complex | 60 ATP + 60 H2O + PAS_chr1-1_0437_GPI_G6_misf2 => 60 ADP + 60 Phosphate + 60 H+ + PAS_chr1-1_0437_GPI_G6_misfolding_acc | endoplasmic reticulum | - | - | -
PAS_chr1-1_0437_COPII_GPI_ERGL1C_sec_Sec12p_Sar1p_Sec23p_Sec24p_Emp24p_Erp1p_Erp2p_Erv25p_Bos1p_Bet1p_complex: PAS_chr1-1_0437_GPI_G6_COPII_GPI_ERGL1C_sec_Sec12p_Sar1p_Sec23p_Sec24p_Emp24p_Erp1p_Erp2p_Erv25p_Bos1p_Bet1p_complex Pre budding complex forming for GPI-anchored proteins | H2O + GTP + PAS_chr1-1_0437_GPI_G6 => Phosphate + H+ + GDP + PAS_chr1-1_0437_GPI_G6_GPI_G1_COP | endoplasmic reticulum | - | - | -
PAS_chr1-1_0437_COPII_GPI_ERGL1C_sec_Sec12p_Sar1p_Shl23p_Lst1p_Emp24p_Erp1p_Erp2p_Erv25p_Bos1p_Bet1p_complex: PAS_chr1-1_0437_GPI_G6_COPII_GPI_ERGL1C_sec_Sec12p_Sar1p_Shl23p_Lst1p_Emp24p_Erp1p_Erp2p_Erv25p_Bos1p_Bet1p_complex Pre budding complex forming for GPI-anchored proteins | H2O + GTP + PAS_chr1-1_0437_GPI_G6 => Phosphate + H+ + GDP + PAS_chr1-1_0437_GPI_G6_GPI_G1_COP | endoplasmic reticulum | - | - | -
PAS_chr4_0953_ERADM_sec_Ubc6p_Ubc7p_Hrd1p_Hrd3p_Der1p_complex: PAS chr4 0953 GPI G6 sec Ubc6p Ubc7p Hrd1p Hrd3p Der1p complex | PAS_chr4_0953_GPI_G6_misf_G4 => PAS_chr4_0953_GPI_G6_misf_G5 | endoplasmic reticulum | - | - | -
PAS_chr4_0953_ERADM2_sec_Ubc6p_Ubc7p_Doa10p_complex: PAS chr4 0953 GPI G6 ERADM2 sec Ubc6p Ubc7p Doa10p complex | PAS_chr4_0953_GPI_G6_misf_G4 => PAS_chr4_0953_GPI_G6_misf_G5 | endoplasmic reticulum | - | - | -
PAS_chr4_0953_cycle_accumulation: PAS chr4 0953 GPI G6 cycle accumulation | PAS_chr4_0953_GPI_G6_misf => PAS_chr4_0953_GPI_G6_misf2 | endoplasmic reticulum | - | - | -
PAS_chr4_0953_cycle_accumulation_sec_acc_Kar2p_complex: PAS chr4 0953 GPI G6 cycle accumulation sec acc kar2p complex | 30 ATP + 30 H2O + PAS_chr4_0953_GPI_G6_misf2 => 30 ADP + 30 Phosphate + 30 H+ + PAS_chr4_0953_GPI_G6_misfolding_acc | endoplasmic reticulum | - | - | -
PAS_chr4_0953_COPII_GPI_ERGL1C_sec_Sec12p_Sar1p_Sec23p_Sec24p_Emp24p_Erp1p_Erp2p_Erv25p_Bos1p_Bet1p_complex: PAS_chr4_0953_GPI_G6_COPII_GPI_ERGL1C_sec_Sec12p_Sar1p_Sec23p_Sec24p_Emp24p_Erp1p_Erp2p_Erv25p_Bos1p_Bet1p_complex Pre budding complex forming for GPI-anchored proteins | H2O + GTP + PAS_chr4_0953_GPI_G6 => Phosphate + H+ + GDP + PAS_chr4_0953_GPI_G6_GPI_G1_COP | endoplasmic reticulum | - | - | -
PAS_chr4_0953_COPII_GPI_ERGL1C_sec_Sec12p_Sar1p_Shl23p_Lst1p_Emp24p_Erp1p_Erp2p_Erv25p_Bos1p_Bet1p_complex: PAS_chr4_0953_GPI_G6_COPII_GPI_ERGL1C_sec_Sec12p_Sar1p_Shl23p_Lst1p_Emp24p_Erp1p_Erp2p_Erv25p_Bos1p_Bet1p_complex Pre budding complex forming for GPI-anchored proteins | H2O + GTP + PAS_chr4_0953_GPI_G6 => Phosphate + H+ + GDP + PAS_chr4_0953_GPI_G6_GPI_G1_COP | endoplasmic reticulum | - | - | -
PAS_chr4_0610_ERADM_sec_Ubc6p_Ubc7p_Hrd1p_Hrd3p_Der1p_complex: PAS chr4 0610 GPI G6 sec Ubc6p Ubc7p Hrd1p Hrd3p Der1p complex | PAS_chr4_0610_GPI_G6_misf_G4 => PAS_chr4_0610_GPI_G6_misf_G5 | endoplasmic reticulum | - | - | -
PAS_chr4_0610_ERADM2_sec_Ubc6p_Ubc7p_Doa10p_complex: PAS chr4 0610 GPI G6 ERADM2 sec Ubc6p Ubc7p Doa10p complex | PAS_chr4_0610_GPI_G6_misf_G4 => PAS_chr4_0610_GPI_G6_misf_G5 | endoplasmic reticulum | - | - | -
PAS_chr4_0610_cycle_accumulation: PAS chr4 0610 GPI G6 cycle accumulation | PAS_chr4_0610_GPI_G6_misf => PAS_chr4_0610_GPI_G6_misf2 | endoplasmic reticulum | - | - | -
PAS_chr4_0610_cycle_accumulation_sec_acc_Kar2p_complex: PAS chr4 0610 GPI G6 cycle accumulation sec acc kar2p complex | 80 ATP + 80 H2O + PAS_chr4_0610_GPI_G6_misf2 => 80 ADP + 80 Phosphate + 80 H+ + PAS_chr4_0610_GPI_G6_misfolding_acc | endoplasmic reticulum | - | - | -
PAS_chr4_0610_COPII_GPI_ERGL1C_sec_Sec12p_Sar1p_Sec23p_Sec24p_Emp24p_Erp1p_Erp2p_Erv25p_Bos1p_Bet1p_complex: PAS_chr4_0610_GPI_G6_COPII_GPI_ERGL1C_sec_Sec12p_Sar1p_Sec23p_Sec24p_Emp24p_Erp1p_Erp2p_Erv25p_Bos1p_Bet1p_complex Pre budding complex forming for GPI-anchored proteins | H2O + GTP + PAS_chr4_0610_GPI_G6 => Phosphate + H+ + GDP + PAS_chr4_0610_GPI_G6_GPI_G1_COP | endoplasmic reticulum | - | - | -
PAS_chr4_0610_COPII_GPI_ERGL1C_sec_Sec12p_Sar1p_Shl23p_Lst1p_Emp24p_Erp1p_Erp2p_Erv25p_Bos1p_Bet1p_complex: PAS_chr4_0610_GPI_G6_COPII_GPI_ERGL1C_sec_Sec12p_Sar1p_Shl23p_Lst1p_Emp24p_Erp1p_Erp2p_Erv25p_Bos1p_Bet1p_complex Pre budding complex forming for GPI-anchored proteins | H2O + GTP + PAS_chr4_0610_GPI_G6 => Phosphate + H+ + GDP + PAS_chr4_0610_GPI_G6_GPI_G1_COP | endoplasmic reticulum | - | - | -
PAS_chr4_0153_ERADL_sec_Ubc6p_Ubc7p_Yos9p_Hrd1p_Hrd3p_Der1p_Usa1p_complex: PAS_chr4_0153_GPI_G6_M9_Survaliancecplx formation of misfoled protein_Yos9p_Hrd3p_Hrd1p_Usa1p_Der1p | PAS_chr4_0153_GPI_G6_M9_misf_G4 => PAS_chr4_0153_GPI_G6_M9_misf_G5 | endoplasmic reticulum | - | - | -
PAS_chr4_0153_cycle_accumulation: PAS chr4 0153 GPI G6 M9 cycle accumulation | PAS_chr4_0153_GPI_G6_M9_misf => PAS_chr4_0153_GPI_G6_M9_misf2 | endoplasmic reticulum | - | - | -
PAS_chr4_0153_cycle_accumulation_sec_acc_Kar2p_complex: PAS chr4 0153 GPI G6 M9 cycle accumulation sec acc kar2p complex | 160 ATP + 160 H2O + PAS_chr4_0153_GPI_G6_M9_misf2 => 160 ADP + 160 Phosphate + 160 H+ + PAS_chr4_0153_GPI_G6_M9_misfolding_acc | endoplasmic reticulum | - | - | -
PAS_chr3_1236_ERADL_sec_Ubc6p_Ubc7p_Yos9p_Hrd1p_Hrd3p_Der1p_Usa1p_complex: PAS_chr3_1236_GPI_G6_Survaliancecplx formation of misfoled protein_Yos9p_Hrd3p_Hrd1p_Usa1p_Der1p | PAS_chr3_1236_GPI_G6_misf_G4 => PAS_chr3_1236_GPI_G6_misf_G5 | endoplasmic reticulum | - | - | -
PAS_chr3_1236_cycle_accumulation: PAS chr3 1236 GPI G6 cycle accumulation | PAS_chr3_1236_GPI_G6_misf => PAS_chr3_1236_GPI_G6_misf2 | endoplasmic reticulum | - | - | -
PAS_chr3_1236_cycle_accumulation_sec_acc_Kar2p_complex: PAS chr3 1236 GPI G6 cycle accumulation sec acc kar2p complex | 50 ATP + 50 H2O + PAS_chr3_1236_GPI_G6_misf2 => 50 ADP + 50 Phosphate + 50 H+ + PAS_chr3_1236_GPI_G6_misfolding_acc | endoplasmic reticulum | - | - | -
PAS_chr3_1236_COPII_GPI_ERGL1C_sec_Sec12p_Sar1p_Sec23p_Sec24p_Emp24p_Erp1p_Erp2p_Erv25p_Bos1p_Bet1p_complex: PAS_chr3_1236_GPI_G6_COPII_GPI_ERGL1C_sec_Sec12p_Sar1p_Sec23p_Sec24p_Emp24p_Erp1p_Erp2p_Erv25p_Bos1p_Bet1p_complex Pre budding complex forming for GPI-anchored proteins | H2O + GTP + PAS_chr3_1236_GPI_G6 => Phosphate + H+ + GDP + PAS_chr3_1236_GPI_G6_GPI_G1_COP | endoplasmic reticulum | - | - | -
PAS_chr3_1236_COPII_GPI_ERGL1C_sec_Sec12p_Sar1p_Shl23p_Lst1p_Emp24p_Erp1p_Erp2p_Erv25p_Bos1p_Bet1p_complex: PAS_chr3_1236_GPI_G6_COPII_GPI_ERGL1C_sec_Sec12p_Sar1p_Shl23p_Lst1p_Emp24p_Erp1p_Erp2p_Erv25p_Bos1p_Bet1p_complex Pre budding complex forming for GPI-anchored proteins | H2O + GTP + PAS_chr3_1236_GPI_G6 => Phosphate + H+ + GDP + PAS_chr3_1236_GPI_G6_GPI_G1_COP | endoplasmic reticulum | - | - | -
PAS_chr3_0467_ERADM_sec_Ubc6p_Ubc7p_Hrd1p_Hrd3p_Der1p_complex: PAS chr3 0467 GPI G6 M9 sec Ubc6p Ubc7p Hrd1p Hrd3p Der1p complex | PAS_chr3_0467_GPI_G6_M9_misf_G4 => PAS_chr3_0467_GPI_G6_M9_misf_G5 | endoplasmic reticulum | - | - | -
PAS_chr3_0467_ERADM2_sec_Ubc6p_Ubc7p_Doa10p_complex: PAS chr3 0467 GPI G6 M9 ERADM2 sec Ubc6p Ubc7p Doa10p complex | PAS_chr3_0467_GPI_G6_M9_misf_G4 => PAS_chr3_0467_GPI_G6_M9_misf_G5 | endoplasmic reticulum | - | - | -
PAS_chr3_0467_cycle_accumulation: PAS chr3 0467 GPI G6 M9 cycle accumulation | PAS_chr3_0467_GPI_G6_M9_misf => PAS_chr3_0467_GPI_G6_M9_misf2 | endoplasmic reticulum | - | - | -
PAS_chr3_0467_cycle_accumulation_sec_acc_Kar2p_complex: PAS chr3 0467 GPI G6 M9 cycle accumulation sec acc kar2p complex | 130 ATP + 130 H2O + PAS_chr3_0467_GPI_G6_M9_misf2 => 130 ADP + 130 Phosphate + 130 H+ + PAS_chr3_0467_GPI_G6_M9_misfolding_acc | endoplasmic reticulum | - | - | -
PAS_chr3_0369_ERADM_sec_Ubc6p_Ubc7p_Hrd1p_Hrd3p_Der1p_complex: PAS chr3 0369 GPI G6 sec Ubc6p Ubc7p Hrd1p Hrd3p Der1p complex | PAS_chr3_0369_GPI_G6_misf_G4 => PAS_chr3_0369_GPI_G6_misf_G5 | endoplasmic reticulum | - | - | -
PAS_chr3_0369_ERADM2_sec_Ubc6p_Ubc7p_Doa10p_complex: PAS chr3 0369 GPI G6 ERADM2 sec Ubc6p Ubc7p Doa10p complex | PAS_chr3_0369_GPI_G6_misf_G4 => PAS_chr3_0369_GPI_G6_misf_G5 | endoplasmic reticulum | - | - | -
PAS_chr3_0369_cycle_accumulation: PAS chr3 0369 GPI G6 cycle accumulation | PAS_chr3_0369_GPI_G6_misf => PAS_chr3_0369_GPI_G6_misf2 | endoplasmic reticulum | - | - | -
PAS_chr3_0369_cycle_accumulation_sec_acc_Kar2p_complex: PAS chr3 0369 GPI G6 cycle accumulation sec acc kar2p complex | 130 ATP + 130 H2O + PAS_chr3_0369_GPI_G6_misf2 => 130 ADP + 130 Phosphate + 130 H+ + PAS_chr3_0369_GPI_G6_misfolding_acc | endoplasmic reticulum | - | - | -
PAS_chr3_0369_COPII_GPI_ERGL1C_sec_Sec12p_Sar1p_Sec23p_Sec24p_Emp24p_Erp1p_Erp2p_Erv25p_Bos1p_Bet1p_complex: PAS_chr3_0369_GPI_G6_COPII_GPI_ERGL1C_sec_Sec12p_Sar1p_Sec23p_Sec24p_Emp24p_Erp1p_Erp2p_Erv25p_Bos1p_Bet1p_complex Pre budding complex forming for GPI-anchored proteins | H2O + GTP + PAS_chr3_0369_GPI_G6 => Phosphate + H+ + GDP + PAS_chr3_0369_GPI_G6_GPI_G1_COP | endoplasmic reticulum | - | - | -
PAS_chr3_0369_COPII_GPI_ERGL1C_sec_Sec12p_Sar1p_Shl23p_Lst1p_Emp24p_Erp1p_Erp2p_Erv25p_Bos1p_Bet1p_complex: PAS_chr3_0369_GPI_G6_COPII_GPI_ERGL1C_sec_Sec12p_Sar1p_Shl23p_Lst1p_Emp24p_Erp1p_Erp2p_Erv25p_Bos1p_Bet1p_complex Pre budding complex forming for GPI-anchored proteins | H2O + GTP + PAS_chr3_0369_GPI_G6 => Phosphate + H+ + GDP + PAS_chr3_0369_GPI_G6_GPI_G1_COP | endoplasmic reticulum | - | - | -
PAS_chr3_0306_ERADL_sec_Ubc6p_Ubc7p_Yos9p_Hrd1p_Hrd3p_Der1p_Usa1p_complex: PAS_chr3_0306_GPI_G6_Survaliancecplx formation of misfoled protein_Yos9p_Hrd3p_Hrd1p_Usa1p_Der1p | PAS_chr3_0306_GPI_G6_misf_G4 => PAS_chr3_0306_GPI_G6_misf_G5 | endoplasmic reticulum | - | - | -
PAS_chr3_0306_cycle_accumulation: PAS chr3 0306 GPI G6 cycle accumulation | PAS_chr3_0306_GPI_G6_misf => PAS_chr3_0306_GPI_G6_misf2 | endoplasmic reticulum | - | - | -
PAS_chr3_0306_cycle_accumulation_sec_acc_Kar2p_complex: PAS chr3 0306 GPI G6 cycle accumulation sec acc kar2p complex | 150 ATP + 150 H2O + PAS_chr3_0306_GPI_G6_misf2 => 150 ADP + 150 Phosphate + 150 H+ + PAS_chr3_0306_GPI_G6_misfolding_acc | endoplasmic reticulum | - | - | -
PAS_chr3_0306_COPII_GPI_ERGL1C_sec_Sec12p_Sar1p_Sec23p_Sec24p_Emp24p_Erp1p_Erp2p_Erv25p_Bos1p_Bet1p_complex: PAS_chr3_0306_GPI_G6_COPII_GPI_ERGL1C_sec_Sec12p_Sar1p_Sec23p_Sec24p_Emp24p_Erp1p_Erp2p_Erv25p_Bos1p_Bet1p_complex Pre budding complex forming for GPI-anchored proteins | H2O + GTP + PAS_chr3_0306_GPI_G6 => Phosphate + H+ + GDP + PAS_chr3_0306_GPI_G6_GPI_G1_COP | endoplasmic reticulum | - | - | -
PAS_chr3_0306_COPII_GPI_ERGL1C_sec_Sec12p_Sar1p_Shl23p_Lst1p_Emp24p_Erp1p_Erp2p_Erv25p_Bos1p_Bet1p_complex: PAS_chr3_0306_GPI_G6_COPII_GPI_ERGL1C_sec_Sec12p_Sar1p_Shl23p_Lst1p_Emp24p_Erp1p_Erp2p_Erv25p_Bos1p_Bet1p_complex Pre budding complex forming for GPI-anchored proteins | H2O + GTP + PAS_chr3_0306_GPI_G6 => Phosphate + H+ + GDP + PAS_chr3_0306_GPI_G6_GPI_G1_COP | endoplasmic reticulum | - | - | -